Phosphatidylcholine Biosynthesis PC(18:3(9Z,12Z,15Z)/20:5(5Z,8Z,11Z,14Z,17Z)) (SMP0080684, PW081700)

Organism: Bos taurus
Category: Metabolic

Summary:
Phosphatidylcholines (PC) are a class of phospholipids that incorporate a phosphocholine headgroup into a diacylglycerol backbone. They are the most abundant phospholipid in eukaryotic cell membranes and has both structural and signalling roles. In eukaryotes, there exist two phosphatidylcholine biosynthesis pathways: the Kennedy pathway and the methylation pathway. The Kennedy pathway begins with the direct phosphorylation of free choline into phosphocholine followed by conversion into CDP-choline and subsequently phosphatidylcholine. It is the major synthesis route in animals. The methylation pathway involves the 3 successive methylations of phosphatidylethanolamine to form phosphatidylcholine. The first reaction of the Kennedy pathway involves the cytosol-localized enzyme choline/ethanolamine kinase catalyzing the conversion of choline into phosphocholine. Second, choline-phosphate cytidylyltransferase, localized to the endoplasmic reticulum membrane, catalyzes the conversion of phosphocholine to CDP-choline. Last, choline/ethanolaminephosphotransferase catalyzes phosphatidylcholine biosynthesis from CDP-choline. It requires either magnesium or manganese ions as cofactors. A parallel Kennedy pathway forms phosphatidylethanolamine from ethanolamine - the only difference being a different enzyme, ethanolamine-phosphate cytidylyltransferase, catalyzing the second step. Phosphatidylethanolamine is also synthesized from phosphatidylserine in the mitochondrial membrane by phosphatidylserine decarboxylase. Phosphatidylethanolamine funnels into the methylation pathway in which phosphatidylethanolamine N-methyltransferase (PEMT) then catalyzes three sequential N-methylation steps to convert phosphatidylethanolamine to phosphatidylcholine. PEMT uses S-adenosyl-L-methionine as a methyl donor.

Reactions:
1. PS(18:3(9Z,12Z,15Z)/20:5(5Z,8Z,11Z,14Z,17Z)) => Carbon dioxide + PE(18:3(9Z,12Z,15Z)/20:5(5Z,8Z,11Z,14Z,17Z)); catalysed by Phosphatidylserine decarboxylase proenzyme, mitochondrial (PISD)
2. Transport: PE(18:3(9Z,12Z,15Z)/20:5(5Z,8Z,11Z,14Z,17Z)) [Endoplasmic Reticulum Membrane] => PE(18:3(9Z,12Z,15Z)/20:5(5Z,8Z,11Z,14Z,17Z)) [Mitochondrial membrane]
3. Transport: PE(18:3(9Z,12Z,15Z)/20:5(5Z,8Z,11Z,14Z,17Z)) [Mitochondrial Inner Membrane] => PE(18:3(9Z,12Z,15Z)/20:5(5Z,8Z,11Z,14Z,17Z)) [Mitochondrial membrane]
4. PE(18:3(9Z,12Z,15Z)/20:5(5Z,8Z,11Z,14Z,17Z)) + S-Adenosylmethionine => S-Adenosylhomocysteine + PE-NMe(18:3(9Z,12Z,15Z)/20:5(5Z,8Z,11Z,14Z,17Z)); catalysed by Phosphatidylethanolamine N-methyltransferase (PEMT)
5. PE-NMe(18:3(9Z,12Z,15Z)/20:5(5Z,8Z,11Z,14Z,17Z)) + S-Adenosylmethionine => S-Adenosylhomocysteine + PE-NMe2(18:3(9Z,12Z,15Z)/20:5(5Z,8Z,11Z,14Z,17Z)); catalysed by Phosphatidylethanolamine N-methyltransferase (PEMT); EC 2.1.1.71
6. PE-NMe2(18:3(9Z,12Z,15Z)/20:5(5Z,8Z,11Z,14Z,17Z)) + S-Adenosylmethionine => S-Adenosylhomocysteine + PC(18:3(9Z,12Z,15Z)/20:5(5Z,8Z,11Z,14Z,17Z)); catalysed by Phosphatidylethanolamine N-methyltransferase (PEMT); EC 2.1.1.71
7. Transport: PC(18:3(9Z,12Z,15Z)/20:5(5Z,8Z,11Z,14Z,17Z)) [Endoplasmic Reticulum Membrane] => PC(18:3(9Z,12Z,15Z)/20:5(5Z,8Z,11Z,14Z,17Z)) [Mitochondrial membrane]
8. Ethanolamine + Adenosine triphosphate => Adenosine diphosphate + Hydrogen Ion + O-Phosphoethanolamine; catalysed by Choline kinase alpha (CHKA); EC 2.7.1.82
9. Cytidine triphosphate + O-Phosphoethanolamine => CDP-Ethanolamine + Pyrophosphate; catalysed by Ethanolamine-phosphate cytidylyltransferase (PCYT2); EC 2.7.7.14
10. DG(18:3(9Z,12Z,15Z)/20:5(5Z,8Z,11Z,14Z,17Z)/0:0) + CDP-Ethanolamine => Cytidine monophosphate + PE(18:3(9Z,12Z,15Z)/20:5(5Z,8Z,11Z,14Z,17Z)); catalysed by Ethanolaminephosphotransferase 1 (SELENOI)
11. Choline + Adenosine triphosphate => Adenosine diphosphate + Phosphorylcholine; catalysed by Choline kinase alpha (CHKA)
12. Cytidine triphosphate + Phosphorylcholine => CDP-Choline + Pyrophosphate; catalysed by Ethanolamine-phosphate cytidylyltransferase (PCYT2); EC 2.7.7.15
13. DG(18:3(9Z,12Z,15Z)/20:5(5Z,8Z,11Z,14Z,17Z)/0:0) + CDP-Choline => Cytidine monophosphate + PC(18:3(9Z,12Z,15Z)/20:5(5Z,8Z,11Z,14Z,17Z)) + Hydrogen Ion; catalysed by Ethanolaminephosphotransferase 1 (SELENOI)

Proteins:
Phosphatidylethanolamine N-methyltransferase (PEMT, Q7YRH6); Phosphatidylserine decarboxylase proenzyme, mitochondrial (PISD, Q58DH2); Ethanolamine-phosphate cytidylyltransferase (PCYT2, Q5EA75); Choline kinase alpha (CHKA, F1MI39); Ethanolaminephosphotransferase 1 (SELENOI, Q17QM4)

Metabolites:
Adenosine diphosphate; Adenosine triphosphate; CDP-Choline; CDP-Ethanolamine; Carbon dioxide; Choline; Cytidine monophosphate; Cytidine triphosphate; DG(18:3(9Z,12Z,15Z)/20:5(5Z,8Z,11Z,14Z,17Z)/0:0); Ethanolamine; Hydrogen Ion; O-Phosphoethanolamine; PC(18:3(9Z,12Z,15Z)/20:5(5Z,8Z,11Z,14Z,17Z)); PE(18:3(9Z,12Z,15Z)/20:5(5Z,8Z,11Z,14Z,17Z)); PE-NMe(18:3(9Z,12Z,15Z)/20:5(5Z,8Z,11Z,14Z,17Z)); PE-NMe2(18:3(9Z,12Z,15Z)/20:5(5Z,8Z,11Z,14Z,17Z)); PS(18:3(9Z,12Z,15Z)/20:5(5Z,8Z,11Z,14Z,17Z)); Phosphorylcholine; Pyrophosphate; S-Adenosylhomocysteine; S-Adenosylmethionine